Escherichia coli 042 (maitevs/proyecto_redes): Lipopolysaccharide biosynthesis
Organism: Escherichia coli 042
4 reactions and 1 gene.
The model file names no subsystems; reactions are grouped by the subsystem or pathway that their identifiers have in BiGG, VMH, KEGG or MetaCyc, so a group may be only a fragment of its pathway.

reaction | equation | compartment | EC | gene rule | PMID
3-deoxy-D-manno-octulosonic acid transferase | CMP-3-deoxy-D-manno-octulosonate + KDO-lipid IV(A) <-> CMP + H+ + KDO(2)-lipid IV(A) | cytosol | - | - | -
3-deoxy-D-manno-octulosonic-acid 8-phosphate synthease, reversible | D-Arabinose 5-phosphate + H2O + Phosphoenolpyruvate <-> 3-Deoxy-D-manno-octulosonate 8-phosphate + phosphate | cytosol | - | EC042_RS06680 | -
Sedoheptulose 7-phosphate isomerase (reversible) | Sedoheptulose 7-phosphate <-> D-Glycero-D-manno-heptose 7-phosphate | cytosol | - | - | -
DTDP-4-dehydrorhamnose reductase, reversible | DTDP-4-dehydro-6-deoxy-L-mannose(2-) + H+ + NADPH <-> DTDP-L-rhamnose + NADP+ | cytosol | - | - | -